One subsystem of Staphylococcus_aureus_subsp._aureus_N315_SEED_model (yw595/SEED), a genome-scale metabolic model of Staphylococcus aureus subsp. aureus N315: 18 reactions and 3 genes.
The model file names no subsystems; reactions are grouped by the subsystem or pathway that their identifiers have in BiGG, VMH, KEGG or MetaCyc, so a group may be only a fragment of its pathway.

- Acetyl-CoA + Butyryl-CoA <=> CoA + 3-Oxohexanoyl-CoA in the cytosol. Acetyl-CoA:acetyl-CoA C-acetyltransferase (EC 2.3.1.9), encoded by peg.349or(peg.228orpeg.548).
- NAD + (S)-Hydroxyhexanoyl-CoA <=> NADH + H+ + 3-Oxohexanoyl-CoA in the cytosol. (S)-Hydroxyhexanoyl-CoA:NAD+ oxidoreductase (EC 1.1.1.35), encoded by peg.229.
- Acetyl-CoA + Hexanoyl-CoA <=> CoA + 3-Oxooctanoyl-CoA in the cytosol. Hexanoyl-CoA:acetyl-CoA C-acyltransferase (EC 2.3.1.16), encoded by peg.228orpeg.548.
- NAD + (S)-Hydroxyoctanoyl-CoA <=> NADH + H+ + 3-Oxooctanoyl-CoA in the cytosol. (S)-Hydroxyoctanoyl-CoA:NAD+ oxidoreductase (EC 1.1.1.35), encoded by peg.229.
- Acetyl-CoA + Octanoyl-CoA <=> CoA + 3-Oxodecanoyl-CoA in the cytosol. Octanoyl-CoA:acetyl-CoA C-acyltransferase (EC 2.3.1.16), encoded by peg.228orpeg.548.
- NAD + (S)-Hydroxydecanoyl-CoA <=> NADH + H+ + 3-Oxodecanoyl-CoA in the cytosol. (S)-Hydroxydecanoyl-CoA:NAD+ oxidoreductase (EC 1.1.1.35), encoded by peg.229.
- Acetyl-CoA + Decanoyl-CoA <=> CoA + 3-Oxododecanoyl-CoA in the cytosol. Decanoyl-CoA:acetyl-CoA C-acyltransferase (EC 2.3.1.16), encoded by peg.228orpeg.548.
- NAD + (S)-3-Hydroxydodecanoyl-CoA <=> NADH + H+ + 3-Oxododecanoyl-CoA in the cytosol. (S)-3-Hydroxydodecanoyl-CoA:NAD+ oxidoreductase (EC 1.1.1.35), encoded by peg.229.
- Acetyl-CoA + Lauroyl-CoA <=> CoA + 3-Oxotetradecanoyl-CoA in the cytosol. Lauroyl-CoA:acetyl-CoA C-acyltransferase (EC 2.3.1.16), encoded by peg.228orpeg.548.
- NAD + (S)-3-Hydroxytetradecanoyl-CoA <=> NADH + H+ + 3-Oxotetradecanoyl-CoA in the cytosol. (S)-3-Hydroxytetradecanoyl-CoA:NAD+ oxidoreductase (EC 1.1.1.35), encoded by peg.229.
- Acetyl-CoA + Myristoyl-CoA <=> CoA + 3-Oxopalmitoyl-CoA in the cytosol. myristoyl-CoA:acetylCoA C-myristoyltransferase (EC 2.3.1.16), encoded by peg.228orpeg.548.
- NAD + (S)-3-Hydroxyhexadecanoyl-CoA <=> NADH + H+ + 3-Oxopalmitoyl-CoA in the cytosol. (S)-3-Hydroxyhexadecanoyl-CoA:NAD+ oxidoreductase (EC 1.1.1.35), encoded by peg.229.
- (S)-Hydroxyhexanoyl-CoA <=> H2O + (2E)-Hexenoyl-CoA in the cytosol. (S)-Hydroxyhexanoyl-CoA hydro-lyase (EC 4.2.1.17), encoded by peg.229.
- (S)-Hydroxyoctanoyl-CoA <=> H2O + (2E)-Octenoyl-CoA in the cytosol. (S)-Hydroxyoctanoyl-CoA hydro-lyase (EC 4.2.1.17), encoded by peg.229.
- (S)-Hydroxydecanoyl-CoA <=> H2O + (2E)-Decenoyl-CoA in the cytosol. (S)-Hydroxydecanoyl-CoA hydro-lyase (EC 4.2.1.17), encoded by peg.229.
- (S)-3-Hydroxydodecanoyl-CoA <=> H2O + (2E)-Dodecenoyl-CoA in the cytosol. (S)-3-Hydroxydodecanoyl-CoA hydro-lyase (EC 4.2.1.17), encoded by peg.229.
- (S)-3-Hydroxytetradecanoyl-CoA <=> H2O + (2E)-Tetradecenoyl-CoA in the cytosol. (S)-3-Hydroxytetradecanoyl-CoA hydro-lyase (EC 4.2.1.17), encoded by peg.229.
- (S)-3-Hydroxyhexadecanoyl-CoA <=> H2O + (2E)-Hexadecenoyl-CoA in the cytosol. (S)-3-Hydroxyhexadecanoyl-CoA hydro-lyase (EC 4.2.1.17), encoded by peg.229.

Genes: peg.349or, peg.228orpeg.548, peg.229

Subsystem: Fatty acid elongation